Cardiolipin Biosynthesis CL(i-12:0/a-25:0/a-17:0/i-22:0) (SMP0050807, PW051715)

Organism: Homo sapiens
Category: Disease

Steps
1. NADH + Dihydroxyacetone phosphate + Hydrogen Ion => NAD + Glycerol 3-phosphate; catalyst: Glycerol-3-phosphate dehydrogenase [NAD(+)], cytoplasmic (GPD1)
2. Isododecanoyl-CoA + Glycerol 3-phosphate => Coenzyme A + LPA(i-12:0/0:0); catalyst: Glycerol-3-phosphate acyltransferase 1, mitochondrial (GPAM)
3. LPA(i-12:0/0:0) + Anteisopentacosanoyl-CoA => Coenzyme A + PA(i-12:0/a-25:0); catalyst: 1-acyl-sn-glycerol-3-phosphate acyltransferase epsilon (AGPAT5)
4. PA(i-12:0/a-25:0) + Cytidine triphosphate => CDP-DG(i-12:0/a-25:0) + Pyrophosphate; catalyst: Phosphatidate cytidylyltransferase 2 (CDS2); EC 2.7.7.41
5. CDP-DG(i-12:0/a-25:0) + Glycerol 3-phosphate => Cytidine monophosphate + PGP(i-12:0/a-25:0); catalyst: CDP-diacylglycerol--glycerol-3-phosphate 3-phosphatidyltransferase, mitochondrial (PGS1); EC 2.7.8.5
6. Water + PGP(i-12:0/a-25:0) => PG(i-12:0/a-25:0) + Phosphate; catalyst: Phosphatidylglycerophosphatase and protein-tyrosine phosphatase 1 (PTPMT1)
7. PG(i-12:0/a-25:0) + CDP-DG(a-17:0/i-22:0) => Cytidine monophosphate + CL(i-12:0/a-25:0/a-17:0/i-22:0); catalyst: Cardiolipin synthase (CRLS1)

Linked pathways
Glycolysis via Dihydroxyacetone phosphate

Proteins
Phosphatidate cytidylyltransferase 2 (CDS2, O95674); Cardiolipin synthase (CRLS1, Q9UJA2); CDP-diacylglycerol--glycerol-3-phosphate 3-phosphatidyltransferase, mitochondrial (PGS1, Q32NB8); Glycerol-3-phosphate acyltransferase 1, mitochondrial (GPAM, Q9HCL2); Glycerol-3-phosphate dehydrogenase [NAD(+)], cytoplasmic (GPD1, P21695); Phosphatidylglycerophosphatase and protein-tyrosine phosphatase 1 (PTPMT1, Q8WUK0); 1-acyl-sn-glycerol-3-phosphate acyltransferase epsilon (AGPAT5, Q9NUQ2)

Metabolites
Anteisopentacosanoyl-CoA; CDP-DG(a-17:0/i-22:0); CDP-DG(i-12:0/a-25:0); CL(i-12:0/a-25:0/a-17:0/i-22:0); Coenzyme A; Cytidine monophosphate; Cytidine triphosphate; Dihydroxyacetone phosphate; Glycerol 3-phosphate; Hydrogen Ion; Isododecanoyl-CoA; LPA(i-12:0/0:0); NAD; NADH; PA(i-12:0/a-25:0); PG(i-12:0/a-25:0); PGP(i-12:0/a-25:0); Phosphate; Pyrophosphate; Water

Description
Cardiolipin (CL) is an important component of the inner mitochondrial membrane where it constitutes about 20% of the total lipid composition. It is essential for the optimal function of numerous enzymes that are involved in mitochondrial energy metabolism. (Wikipedia) Cardiolipin biosynthesis occurs mainly in the mitochondria, but there also exists an alternative synthesis route for CDP-diacylglycerol that takes place in the endoplasmic reticulum. This second route may supplement this pathway. All membrane-localized enzymes are coloured dark green in the image. First, dihydroxyacetone phosphate (or glycerone phosphate) from glycolysis is used by the cytosolic enzyme glycerol-3-phosphate dehydrogenase [NAD(+)] to synthesize sn-glycerol 3-phosphate. Second, the mitochondrial outer membrane enzyme glycerol-3-phosphate acyltransferase esterifies an acyl-group to the sn-1 position of sn-glycerol 3-phosphate to form 1-acyl-sn-glycerol 3-phosphate (lysophosphatidic acid or LPA). Third, the enzyme 1-acyl-sn-glycerol-3-phosphate acyltransferase converts LPA into phosphatidic acid (PA or 1,2-diacyl-sn-glycerol 3-phosphate) by esterifying an acyl-group to the sn-2 position of the glycerol backbone. PA is then transferred to the inner mitochondrial membrane to continue cardiolipin synthesis. Fourth, magnesium-dependent phosphatidate cytidylyltransferase catalyzes the conversion of PA into CDP-diacylglycerol. Fifth, CDP-diacylglycerol--glycerol-3-phosphate 3-phosphatidyltransferase synthesizes phosphatidylglycerophosphate (PGP). Sixth, phosphatidylglycerophosphatase and protein-tyrosine phosphatase dephosphorylates PGP to form phosphatidylglycerol (PG). Last, cardiolipin synthase catalyzes the synthesis of cardiolipin by transferring a phosphatidyl group from a second CDP-diacylglycerol to PG. It requires a divalent metal cation cofactor. Newly synthesized cardiolipins undergo remodeling, a process carried out by the enzyme tafazzin. A mutated tafazzin gene disrupts this post-synthetic remodeling and causes Barth syndrome (BTHS), an X-linked human disease (PMID: 16973164). BTHS patients seem to lack acyl specificity and consequently, many potential cardiolipin species can exist (PMID: 16226238).

References
PMID 16678169, PMID 21173190, PMID 22409430, PMID 18238778, PMID 16460752, PMID 24549054, PMID 7772607, PMID 14702039, PMID 17974005